Pathway: Pyrimidine metabolism - Yersinia pestis A1122
KEGG pathway ypt00240
Organism: Yersinia pestis A1122 (Prokaryotes > Bacteria > Enterobacteria > Yersinia)
The steps and any description are KEGG's general ones. This genome's genes are matched to them by orthology.
Class: Metabolism > Nucleotide metabolism

De novo pyrimidine biosynthesis, glutamine (+ PRPP) => UMP (module M00051, complete in this genome):
1. L-Glutamine => Carbamoyl phosphate. 2 ATP + L-Glutamine + HCO3- + H2O <=> 2 ADP + Orthophosphate + L-Glutamate + Carbamoyl phosphate (R00575, EC 6.3.5.5). Catalysed by carbamoyl-phosphate synthase large subunit: carB (A1122_02675); carbamoyl-phosphate synthase small subunit: A1122_02680.
2. Carbamoyl phosphate => N-Carbamoyl-L-aspartate. Carbamoyl phosphate + L-Aspartate <=> Orthophosphate + N-Carbamoyl-L-aspartate (R01397, EC 2.1.3.2). Catalysed by aspartate carbamoyltransferase catalytic subunit: pyrB (A1122_07950); aspartate carbamoyltransferase regulatory subunit: A1122_07945.
3. N-Carbamoyl-L-aspartate <=> (S)-Dihydroorotate. (S)-Dihydroorotate + H2O <=> N-Carbamoyl-L-aspartate (R01993, EC 3.5.2.3). Catalysed by dihydroorotase: A1122_17955.
4. (S)-Dihydroorotate <=> Orotate. (S)-Dihydroorotate + Quinone <=> Orotate + Hydroquinone (R01868, EC 1.3.5.2). Catalysed by dihydroorotate dehydrogenase: A1122_19225.
5. Orotate + 5-Phospho-alpha-D-ribose 1-diphosphate <=> Orotidine 5'-phosphate. Orotidine 5'-phosphate + Diphosphate <=> Orotate + 5-Phospho-alpha-D-ribose 1-diphosphate (R01870, EC 2.4.2.10). Catalysed by orotate phosphoribosyltransferase: pyrE (A1122_04920).
6. Orotidine 5'-phosphate => UMP. Orotidine 5'-phosphate <=> UMP + CO2 (R00965, EC 4.1.1.23). Catalysed by orotidine-5'-phosphate decarboxylase: A1122_15010.

Pyrimidine deoxyribonucleotide biosynthesis, UDP => dTTP (module M00938, complete in this genome):
1. UDP => dUDP. dUDP + Thioredoxin disulfide + H2O <=> Thioredoxin + UDP (R02018, EC 1.17.4.1). Catalysed by ribonucleoside-diphosphate reductase alpha chain: A1122_12840, A1122_19960; ribonucleoside-diphosphate reductase beta chain: nrdB (A1122_19955), nrdF (A1122_12845).
2. dUDP <=> dUTP. ATP + dUDP <=> ADP + dUTP (R02331, EC 2.7.4.6). Catalysed by nucleoside-diphosphate kinase: ndk (A1122_11730).
3. dUTP => dUMP. dUTP + H2O <=> dUMP + Diphosphate (R02100, EC 3.6.1.23). Catalysed by dUTP diphosphatase: dut (A1122_04910).
4. dUMP => dTMP. dUMP + 5,10-Methylenetetrahydrofolate <=> Dihydrofolate + dTMP (R02101, EC 2.1.1.45). Catalysed by thymidylate synthase: thyA (A1122_01120).
5. dTMP => dTDP. ATP + dTMP <=> ADP + dTDP (R02094, EC 2.7.4.9). Catalysed by dTMP kinase: tmk (A1122_17855).
6. dTDP <=> dTTP. ATP + dTDP <=> ADP + dTTP (R02093, EC 2.7.4.6). Catalysed by nucleoside-diphosphate kinase: ndk.

Pyrimidine ribonucleotide biosynthesis, UMP => UDP/UTP,CDP/CTP (module M00052, complete in this genome):
1. UMP <=> UDP. ATP + UMP <=> ADP + UDP (R00158, EC 2.7.4.22). Catalysed by uridylate kinase: pyrH (A1122_20790).
2. UDP <=> UTP. ATP + UDP <=> ADP + UTP (R00156, EC 2.7.4.6). Catalysed by nucleoside-diphosphate kinase: ndk.
3. UTP => CTP. ATP + UTP + Ammonia <=> ADP + Orthophosphate + CTP (R00571, EC 6.3.4.2). Catalysed by CTP synthase: pyrG (A1122_09040). Alternatively: ATP + UTP + L-Glutamine + H2O <=> ADP + Orthophosphate + CTP + L-Glutamate (R00573, EC 6.3.4.2). Catalysed by CTP synthase: pyrG.
4. CTP <=> CDP. ATP + CDP <=> ADP + CTP (R00570, EC 2.7.4.6). Catalysed by nucleoside-diphosphate kinase: ndk.

Deoxyribonucleotide biosynthesis, ADP/GDP/CDP/UDP => dATP/dGTP/dCTP/dUTP (module M00053, complete in this genome):
1. ADP => dADP. dADP + Thioredoxin disulfide + H2O <=> Thioredoxin + ADP (R02017, EC 1.17.4.1). Catalysed by ribonucleoside-diphosphate reductase alpha chain: A1122_12840, A1122_19960; ribonucleoside-diphosphate reductase beta chain: nrdB, nrdF.
2. dADP => dATP. ATP + dADP <=> ADP + dATP (R01137, EC 2.7.4.6). Catalysed by nucleoside-diphosphate kinase: ndk.
3. New starting compound: GDP => dGDP. dGDP + Thioredoxin disulfide + H2O <=> GDP + Thioredoxin (R02019, EC 1.17.4.1). Catalysed by ribonucleoside-diphosphate reductase alpha chain: A1122_12840, A1122_19960; ribonucleoside-diphosphate reductase beta chain: nrdB, nrdF.
4. dGDP => dGTP. ATP + dGDP <=> ADP + dGTP (R01857, EC 2.7.4.6). Catalysed by nucleoside-diphosphate kinase: ndk.
5. New starting compound: CDP => dCDP. dCDP + Thioredoxin disulfide + H2O <=> Thioredoxin + CDP (R02024, EC 1.17.4.1). Catalysed by ribonucleoside-diphosphate reductase alpha chain: A1122_12840, A1122_19960; ribonucleoside-diphosphate reductase beta chain: nrdB, nrdF.
6. dCDP <=> dCTP. ATP + dCDP <=> ADP + dCTP (R02326, EC 2.7.4.6). Catalysed by nucleoside-diphosphate kinase: ndk.
7. New starting compound: UDP => dUDP. Reaction R02018 (A1122_12840, A1122_19960, nrdB, nrdF), as in step 1 of module M00938.
8. dUDP <=> dUTP. Reaction R02331 (ndk), as in step 2 of module M00938.

Further reactions:
Uracil => UMP. UMP + Diphosphate <=> Uracil + 5-Phospho-alpha-D-ribose 1-diphosphate (R00966, EC 2.4.2.9). Catalysed by uracil phosphoribosyltransferase: upp (A1122_11420).
UMP => Uridine. UMP + H2O <=> Uridine + Orthophosphate (R00963, EC 3.1.3.5, 3.1.3.-). Catalysed by 5'-nucleotidase: A1122_12975; 5'/3'-nucleotidase: surE (A1122_09140); pyrimidine 5'-nucleotidase: A1122_14665; 5'-nucleotidase / UDP-sugar diphosphatase: A1122_10500, A1122_10495.
Uridine => UMP. ATP + Uridine <=> ADP + UMP (R00964, EC 2.7.1.48). Catalysed by uridine kinase: A1122_18285.
UMP => Uracil. UMP + H2O <=> Uracil + D-Ribose 5-phosphate (R12955, EC 3.2.2.10). Catalysed by pyrimidine/purine-5'-nucleotide nucleosidase: A1122_20855.
Uridine => UMP. UTP + Uridine <=> UDP + UMP (R00967). Catalysed by uridine kinase: A1122_18285.
Uridine => UMP. GTP + Uridine <=> GDP + UMP (R00968, EC 2.7.1.48). Catalysed by uridine kinase: A1122_18285.
Uridine => UMP. ITP + Uridine <=> IDP + UMP (R00970). Catalysed by uridine kinase: A1122_18285.
Uridine <=> Uracil. Uridine + Orthophosphate <=> Uracil + alpha-D-Ribose 1-phosphate (R01876, EC 2.4.2.2, 2.4.2.3). Catalysed by uridine phosphorylase: A1122_06915; purine/pyrimidine-nucleoside phosphorylase: A1122_09905.
Uridine => UMP. dGTP + Uridine <=> dGDP + UMP (R01880). Catalysed by uridine kinase: A1122_18285.
Uridine => UMP. dTTP + Uridine <=> dTDP + UMP (R02097). Catalysed by uridine kinase: A1122_18285.
Uridine => UMP. dCTP + Uridine <=> dCDP + UMP (R02327). Catalysed by uridine kinase: A1122_18285.
Uridine => UMP. dUTP + Uridine <=> dUDP + UMP (R02332). Catalysed by uridine kinase: A1122_18285.
dUMP => dUDP. ATP + dUMP <=> ADP + dUDP (R02098, EC 2.7.4.9). Catalysed by dTMP kinase: tmk.
dUMP => Deoxyuridine. dUMP + H2O <=> Deoxyuridine + Orthophosphate (R02102, EC 3.1.3.5, 3.1.3.89, 3.1.3.-). Catalysed by 5'-nucleotidase: A1122_12975; 5'/3'-nucleotidase: surE; 5'-deoxynucleotidase: A1122_13320; pyrimidine 5'-nucleotidase: A1122_14665; 5'-nucleotidase / UDP-sugar diphosphatase: A1122_10500, A1122_10495.
Deoxyuridine => dUMP. ATP + Deoxyuridine <=> ADP + dUMP (R02099, EC 2.7.1.21). Catalysed by thymidine kinase: A1122_15270.
Deoxyuridine <=> Uracil. Deoxyuridine + Orthophosphate <=> Uracil + 2-Deoxy-D-ribose 1-phosphate (R02484, EC 2.4.2.3, 2.4.2.4). Catalysed by uridine phosphorylase: A1122_06915; thymidine phosphorylase: A1122_02890, deoA (A1122_02905).
dTMP => Thymidine. dTMP + H2O <=> Thymidine + Orthophosphate (R01569, EC 3.1.3.5, 3.1.3.89, 3.1.3.-). Catalysed by 5'-nucleotidase: A1122_12975; 5'/3'-nucleotidase: surE; 5'-deoxynucleotidase: A1122_13320; pyrimidine 5'-nucleotidase: A1122_14665; 5'-nucleotidase / UDP-sugar diphosphatase: A1122_10500, A1122_10495.
Thymidine => dTMP. ATP + Thymidine <=> ADP + dTMP (R01567, EC 2.7.1.21). Catalysed by thymidine kinase: A1122_15270.
dTMP => Thymine. dTMP + H2O <=> Thymine + 2-Deoxy-D-ribose 1-phosphate (R12956, EC 3.2.2.10). Catalysed by pyrimidine/purine-5'-nucleotide nucleosidase: A1122_20855.
Thymidine <=> Thymine + 2-Deoxy-D-ribose 1-phosphate. Thymidine + Orthophosphate <=> Thymine + 2-Deoxy-D-ribose 1-phosphate (R01570, EC 2.4.2.2, 2.4.2.4). Catalysed by thymidine phosphorylase: A1122_02890, deoA; purine/pyrimidine-nucleoside phosphorylase: A1122_09905.
dTTP => dTMP. dTTP + H2O <=> dTMP + Diphosphate (R11323, EC 3.6.1.9, 3.6.1.-). Catalysed by nucleoside triphosphate diphosphatase: mazG (A1122_09035); nucleoside triphosphate pyrophosphatase: A1122_07765.
UTP => UMP. UTP + H2O <=> UMP + Diphosphate (R00662, EC 3.6.1.9, 3.6.1.-). Catalysed by nucleoside triphosphate diphosphatase: mazG; nucleoside triphosphate pyrophosphatase: A1122_07765; UTP pyrophosphatase: A1122_02140.
UTP => dUTP. UTP + Formate <=> dUTP + CO2 + H2O (R11635, EC 1.1.98.6). Catalysed by ribonucleoside-triphosphate reductase (formate): A1122_08630.
CTP => CMP. CTP + H2O <=> CMP + Diphosphate (R00515, EC 3.6.1.65, 3.6.1.9, 3.6.1.-). Catalysed by nucleoside triphosphate diphosphatase: mazG; nucleoside triphosphate pyrophosphatase: A1122_07765; (d)CTP diphosphatase: A1122_15320.
CMP => Cytosine. CMP + H2O <=> Cytosine + D-Ribose 5-phosphate (R00510, EC 3.2.2.10). Catalysed by pyrimidine/purine-5'-nucleotide nucleosidase: A1122_20855.
Cytosine => Uracil. Cytosine + H2O <=> Uracil + Ammonia (R00974, EC 3.5.4.1). Catalysed by cytosine/creatinine deaminase: A1122_04335.
Cytosine <=> Cytidine. Cytidine + Orthophosphate <=> Cytosine + alpha-D-Ribose 1-phosphate (R02296, EC 2.4.2.2). Catalysed by purine/pyrimidine-nucleoside phosphorylase: A1122_09905.
Cytidine => CMP. ATP + Cytidine <=> ADP + CMP (R00513, EC 2.7.1.48). Catalysed by uridine kinase: A1122_18285.
CMP => Cytidine. CMP + H2O <=> Cytidine + Orthophosphate (R00511, EC 3.1.3.5, 3.1.3.-). Catalysed by 5'-nucleotidase: A1122_12975; 5'/3'-nucleotidase: surE; pyrimidine 5'-nucleotidase: A1122_14665; 5'-nucleotidase / UDP-sugar diphosphatase: A1122_10500, A1122_10495.
Cytidine => CMP. UTP + Cytidine <=> UDP + CMP (R00516). Catalysed by uridine kinase: A1122_18285.
CMP <=> CDP. ATP + CMP <=> ADP + CDP (R00512, EC 2.7.4.25). Catalysed by CMP/dCMP kinase: cmk (A1122_19080).
dCTP => dCMP. dCTP + H2O <=> dCMP + Diphosphate (R01668, EC 3.6.1.65). Catalysed by (d)CTP diphosphatase: A1122_15320.
dCMP => Deoxycytidine. dCMP + H2O <=> Deoxycytidine + Orthophosphate (R01664, EC 3.1.3.5, 3.1.3.89, 3.1.3.-). Catalysed by 5'-nucleotidase: A1122_12975; 5'/3'-nucleotidase: surE; 5'-deoxynucleotidase: A1122_13320; pyrimidine 5'-nucleotidase: A1122_14665; 5'-nucleotidase / UDP-sugar diphosphatase: A1122_10500, A1122_10495.
dCMP <=> dCDP. ATP + dCMP <=> ADP + dCDP (R01665, EC 2.7.4.25). Catalysed by CMP/dCMP kinase: cmk.
2'-Deoxy-5-hydroxymethylcytidine-5'-diphosphate => 2'-Deoxy-5-hydroxymethylcytidine-5'-triphosphate. 2'-Deoxy-5-hydroxymethylcytidine-5'-diphosphate + ATP <=> 2'-Deoxy-5-hydroxymethylcytidine-5'-triphosphate + ADP (R00139, EC 2.7.4.6). Catalysed by nucleoside-diphosphate kinase: ndk.
Deoxycytidine => Deoxyuridine. Deoxycytidine + H2O <=> Deoxyuridine + Ammonia (R02485, EC 3.5.4.5). Catalysed by cytidine deaminase: A1122_18350.
dCTP => dUTP. dCTP + H2O <=> dUTP + Ammonia (R02325, EC 3.5.4.13). Catalysed by dCTP deaminase: dcd (A1122_18280).
Cytidine => CMP. GTP + Cytidine <=> GDP + CMP (R00517, EC 2.7.1.48). Catalysed by uridine kinase: A1122_18285.
Cytidine => CMP. dATP + Cytidine <=> dADP + CMP (R01548). Catalysed by uridine kinase: A1122_18285.
Cytidine => Uridine. Cytidine + H2O <=> Uridine + Ammonia (R01878, EC 3.5.4.5). Catalysed by cytidine deaminase: A1122_18350.
Cytidine => CMP. dGTP + Cytidine <=> dGDP + CMP (R02091). Catalysed by uridine kinase: A1122_18285.
Cytidine => CMP. dCTP + Cytidine <=> dCDP + CMP (R02371). Catalysed by uridine kinase: A1122_18285.
Cytidine => CMP. dUTP + Cytidine <=> dUDP + CMP (R02372). Catalysed by uridine kinase: A1122_18285.
CTP => dCTP. CTP + Formate <=> dCTP + CO2 + H2O (R11636, EC 1.1.98.6). Catalysed by ribonucleoside-triphosphate reductase (formate): A1122_08630.
5-Methylcytosine => Thymine. 5-Methylcytosine + H2O <=> Thymine + Ammonia (R01411, EC 3.5.4.1). Catalysed by cytosine/creatinine deaminase: A1122_04335.
2',3'-Cyclic UMP => 3'-UMP. 2',3'-Cyclic UMP + H2O <=> 3'-UMP (R03538, EC 3.1.4.16). Catalysed by 2',3'-cyclic-nucleotide 2'-phosphodiesterase / 3'-nucleotidase: cpdB (A1122_08245).
3'-UMP => Uridine. 3'-UMP + H2O <=> Uridine + Orthophosphate (R01877, EC 3.1.3.6). Catalysed by 2',3'-cyclic-nucleotide 2'-phosphodiesterase / 3'-nucleotidase: cpdB; 5'/3'-nucleotidase: surE.
2',3'-Cyclic CMP => 3'-CMP. 2',3'-Cyclic CMP + H2O <=> 3'-CMP (R03929, EC 3.1.4.16). Catalysed by 2',3'-cyclic-nucleotide 2'-phosphodiesterase / 3'-nucleotidase: cpdB.
3'-CMP => Cytidine. 3'-CMP + H2O <=> Cytidine + Orthophosphate (R02370, EC 3.1.3.6). Catalysed by 2',3'-cyclic-nucleotide 2'-phosphodiesterase / 3'-nucleotidase: cpdB; 5'/3'-nucleotidase: surE.

Modules complete in this genome:
De novo pyrimidine biosynthesis, glutamine (+ PRPP) => UMP (M00051)
Pyrimidine ribonucleotide biosynthesis, UMP => UDP/UTP,CDP/CTP (M00052)
Deoxyribonucleotide biosynthesis, ADP/GDP/CDP/UDP => dATP/dGTP/dCTP/dUTP (M00053)
Pyrimidine deoxyribonucleotide biosynthesis, UDP => dTTP (M00938)
